AGORA2 Enterococcus faecium EnGen0376: Glycerophospholipid metabolism
Organism: Enterococcus faecium EnGen0376
136 reactions and 64 genes.

- 14-methyl-hexa-decanoyl-ACP + CoA <-> acyl carrier protein + fa12coa,Anteiso-C17:0 CoA Anteisoheptadecanoyl-CoA in the cytosol. 14-methyl-hexa-decanoyl-ACP[acyl-carrier-protein] transferase (EC 2.3.1.180), encoded by I576_RS08855 or I576_RS07360 or fabD.
- 2-methylbutanoyl-CoA(4-) + acyl carrier protein <-> 2-methylbutanoyl-ACP,2-methylbutyryl-ACP + CoA in the cytosol. 2-methylbutanoyl-CoA[acyl-carrier-protein] transferase (EC 2.3.1.180), encoded by I576_RS07360 or fabD or I576_RS08855.
- 12-methyl-tetra-decanoyl-ACP + CoA <-> acyl carrier protein + fa4coa,Anteiso-C15:0 CoA Anteisopentadecanoyl-CoA in the cytosol. 12-methyl-tetra-decanoyl-ACP[acyl-carrier-protein] transferase (EC 2.3.1.180), encoded by I576_RS07360 or fabD or I576_RS08855.
- acyl carrier protein + isobutyryl-CoA(4-) <-> 2-methylpropionyl-ACP,isobutyryl-ACP + CoA in the cytosol. 2-methylpropionyl-CoA[acyl-carrier-protein] transferase (EC 2.3.1.180), encoded by I576_RS08855 or fabD or I576_RS07360.
- 14-methyl-pentadecanoyl-ACP + CoA <-> acyl carrier protein + fa6coa,Iso-C16:0 CoA Isohexadecanoyl-CoA in the cytosol. 14-methyl-pentadecanoyl-ACP[acyl-carrier-protein] transferase (EC 2.3.1.180), encoded by I576_RS08855 or fabD or I576_RS07360.
- 15-methyl-hexa-decanoyl-ACP + CoA <-> acyl carrier protein + fa11coa, Iso-C17:0 CoA Isoheptadecanoyl-CoA in the cytosol. 15-methyl-hexa-decanoyl-ACP[acyl-carrier-protein] transferase (EC 2.3.1.180), encoded by I576_RS07360 or fabD or I576_RS08855.
- 13-methyl-tetra-decanoyl-ACP + CoA <-> acyl carrier protein + fa3coa,Iso-C15:0 CoA Isopentadecanoyl-CoA in the cytosol. 13-methyl-tetra-decanoyl-ACP[acyl-carrier-protein] transferase (EC 2.3.1.180), encoded by I576_RS08855 or fabD or I576_RS07360.
- 12-methyl-tridecanoyl-ACP + CoA <-> acyl carrier protein + fa1coa,Iso-C14:0 CoA Isotetradecanoyl-CoA in the cytosol. 12-methyl-tridecanoyl-ACP[acyl-carrier-protein] transferase (EC 2.3.1.180), encoded by I576_RS07360 or fabD or I576_RS08855.
- acyl carrier protein + Isovaleryl-CoA <-> 3-methylbutanoyl-ACP,isovaleryl-ACP + CoA in the cytosol. 3-methylbutanoyl-CoA[acyl-carrier-protein] transferase (EC 2.3.1.180), encoded by I576_RS08855 or I576_RS07360 or fabD.
- acyl carrier protein + Malonyl-CoA -> CoA + Malonyl-[acyl-carrier protein] in the cytosol. Malonyl CoAacyl carrier protein S malonyltransferase, encoded by fabD or I576_RS07360 or I576_RS08855.
- CoA + Palmitoyl-ACP (n-C16:0ACP) <-> acyl carrier protein + Palmitoyl-CoA (n-C16:0CoA) in the cytosol. hexadecanoyl-ACP[acyl-carrier-protein] transferase (EC 2.3.1.180), encoded by I576_RS08855 or I576_RS07360 or fabD.
- CoA + Octadecanoyl-ACP (n-C18:0ACP) <-> acyl carrier protein + Stearoyl-CoA (n-C18:0CoA) in the cytosol. stearyl-ACP[acyl-carrier-protein] transferase (EC 2.3.1.180), encoded by I576_RS08855 or fabD or I576_RS07360.
- CoA + Myristoyl-ACP (n-C14:0ACP) <-> acyl carrier protein + Tetradecanoyl-CoA (n-C14:0CoA) in the cytosol. tetradecanoyl-ACP[acyl-carrier-protein] transferase (EC 2.3.1.180), encoded by I576_RS08855 or I576_RS07360 or fabD.
- 1-tetradecanoyl-sn-glycerol 3-phosphate + Tetradecanoyl-CoA (n-C14:0CoA) -> CoA + 1,2-ditetradecanoyl-sn-glycerol 3-phosphate in the cytosol. myristoyl-1-acylglycerol-3-phosphate O-acyltransferase (EC 2.3.1.51), encoded by I576_RS17235 or E6A31_RS11725.
- CTP + H+ + 1,2-ditetradecanoyl-sn-glycerol 3-phosphate -> CDP-1,2-ditetradecanoylglycerol + Diphosphate in the cytosol. CDP-diacylglycerol synthetase (n-C14:0) (EC 2.7.7.41), encoded by E6A31_RS07860 or I576_RS11245.
- CDP-1,2-ditetradecanoylglycerol + Glycerol 3-phosphate -> CMP + H+ + Phosphatidylglycerophosphate (ditetradecanoyl, n-C14:0) in the cytosol. Phosphatidylglycerol synthase (n-C14:0) (EC 2.7.8.5), encoded by I576_RS10410 or I576_RS08670 or pgsA.
- H2O + Phosphatidylglycerophosphate (ditetradecanoyl, n-C14:0) -> Phosphatidylglycerol (ditetradecanoyl, n-C14:0) + phosphate in the cytosol. phosphatidylglycerol phosphate phosphatase (n-C14:0) (EC 3.1.3.27), encoded by E6A31_RS10080.
- 2 Phosphatidylglycerol (ditetradecanoyl, n-C14:0) <-> cardiolipin (tetratetradecanoyl, n-C14:0) + Glycerol in the cytosol. myristoyl-cardiolipin synthase (EC 2.7.8.-), encoded by I576_RS15085 or I576_RS14220.
- 2 Phosphatidylglycerol (dihexadecanoyl, n-C16:0) <-> cardiolipin (tetrahexadecanoyl, n-C16:0) + Glycerol in the cytosol. palmitoyl-cardiolipin synthase (EC 2.7.8.-), encoded by I576_RS15085 or I576_RS14220.
- 2 Phosphatidylglycerol (dioctadecanoyl, n-C18:0) <-> cardiolipin (tetraoctadecanoyl, n-C18:0) + Glycerol in the cytosol. stearoyl-cardiolipin synthase (EC 2.7.8.-), encoded by I576_RS14220 or I576_RS15085.
- 2 Phosphatidylglycerol (12-methyl-tetradecanoyl, anteiso-C15) <-> cardiolipin (12-methyl-tetradecanoyl, anteiso-C15) + Glycerol in the cytosol. anteisopentadecanoyl-cardiolipin synthase (EC 2.7.8.-), encoded by I576_RS14220 or I576_RS15085.
- 2 Phosphatidylglycerol (14-methyl-hexadecanoyl, anteiso-C17) <-> cardiolipin (14-methyl-hexadecanoyl, anteiso-C17) + Glycerol in the cytosol. anteisoheptadecanoyl-cardiolipin synthase (EC 2.7.8.-), encoded by I576_RS14220 or I576_RS15085.
- 2 Phosphatidylglycerol (12-methyltridecanoyl, iso-C14) <-> cardiolipin (12-methyl-tridecanoyl, iso-C14) + Glycerol in the cytosol. isotetradecanoyl-cardiolipin synthase (EC 2.7.8.-), encoded by I576_RS15085 or I576_RS14220.
- 2 Phosphatidylglycerol (13-methyltetradecanoyl, iso-C15) <-> cardiolipin (13-methyl-tetradecanoyl, iso-C15) + Glycerol in the cytosol. isopentadecanoyl-cardiolipin synthase (EC 2.7.8.-), encoded by I576_RS14220 or I576_RS15085.
- 2 Phosphatidylglycerol (14-methylpentadecanoyl, iso-C16) <-> cardiolipin (14-methyl-pentadecanoyl, iso-C16) + Glycerol in the cytosol. isohexadecanoyl-cardiolipin synthase (EC 2.7.8.-), encoded by I576_RS15085 or I576_RS14220.
- 2 Phosphatidylglycerol (15-methyl-hexadecanoyl, iso-C17) <-> cardiolipin (15-methyl-hexadecanoyl, iso-C17) + Glycerol in the cytosol. isoheptadecanoyl-cardiolipin synthase (EC 2.7.8.-), encoded by I576_RS15085 or I576_RS14220.
- Glycerol + NAD+ -> glycerone + H+ + NADH in the cytosol. Glycerol dehydrogenase (EC 1.1.1.6), encoded by (E6A31_RS10395 or I576_RS16465 or I576_RS12030 or I576_RS12025) or (E6A31_RS10395 or I576_RS16465 or I576_RS12025 or I576_RS12030).
- ATP + Glycerol -> ADP + Glycerol 3-phosphate + H+ in the cytosol. Glycerol Kinase (EC 2.7.1.30), encoded by WP_002294668.1 or I576_RS08690.
- Dodecanoyl-ACP (n-C12:0ACP) + Glycerol 3-phosphate -> 1-acyl-sn-glycerol 3-phosphate(2-) + acyl carrier protein in the cytosol. glycerol-3-phosphate acyltransferase (C12:0) (EC 2.3.1.15), encoded by plsY or (I576_RS13850 and I576_RS04455).
- 1-acyl-sn-glycerol 3-phosphate(2-) + Dodecanoyl-ACP (n-C12:0ACP) -> acyl carrier protein + 1,2-didodecanoyl-sn-glycerol 3-phosphate in the cytosol. 1-tetradecanoyl-sn-glycerol 3-phosphate O-acyltransferase (n-C12:0) (EC 2.3.1.51), encoded by I576_RS17235 or E6A31_RS11725.
- CTP + H+ + 1,2-didodecanoyl-sn-glycerol 3-phosphate -> CDP-1,2-didodecanoylglycerol + Diphosphate in the cytosol. CDP-diacylglycerol synthetase (n-C12:0) (EC 2.7.7.41), encoded by E6A31_RS07860 or I576_RS11245.
- CDP-1,2-didodecanoylglycerol + Glycerol 3-phosphate -> CMP + H+ + Phosphatidylglycerophosphate (didodecanoyl, n-C12:0) in the cytosol. Phosphatidylglycerol synthase (n-C12:0) (EC 2.7.8.5), encoded by I576_RS08670 or pgsA or I576_RS10410.
- H2O + Phosphatidylglycerophosphate (didodecanoyl, n-C12:0) -> Phosphatidylglycerol (didodecanoyl, n-C12:0) + phosphate in the cytosol. phosphatidylglycerol phosphate phosphatase (n-C14:0) (EC 3.1.3.27), encoded by E6A31_RS10080.
- Glycerol 3-phosphate + Myristoyl-ACP (n-C14:0ACP) -> 1-tetradecanoyl-sn-glycerol 3-phosphate + acyl carrier protein in the cytosol. glycerol-3-phosphate acyltransferase (C14:0) (EC 2.3.1.15), encoded by plsY or (I576_RS13850 and I576_RS04455).
- 1-tetradecanoyl-sn-glycerol 3-phosphate + Myristoyl-ACP (n-C14:0ACP) -> acyl carrier protein + 1,2-ditetradecanoyl-sn-glycerol 3-phosphate in the cytosol. 1-tetradecanoyl-sn-glycerol 3-phosphate O-acyltransferase (n-C14:0) (EC 2.3.1.51), encoded by E6A31_RS11725 or I576_RS17235.
- Glycerol 3-phosphate + cis-tetradec-7-enoyl-[acyl-carrier protein] (n-C14:1) -> 1-tetradec-7-enoyl-sn-glycerol 3-phosphate + acyl carrier protein in the cytosol. glycerol-3-phosphate acyltransferase (C14:1) (EC 2.3.1.15), encoded by plsY or (I576_RS04455 and I576_RS13850).
- 1-tetradec-7-enoyl-sn-glycerol 3-phosphate + cis-tetradec-7-enoyl-[acyl-carrier protein] (n-C14:1) -> acyl carrier protein + 1,2-ditetradec-7-enoyl-sn-glycerol 3-phosphate in the cytosol. 1-tetradec-7-enoyl-sn-glycerol 3-phosphate O-acyltransferase (n-C14:1) (EC 2.3.1.51), encoded by E6A31_RS11725 or I576_RS17235.
- CTP + H+ + 1,2-ditetradec-7-enoyl-sn-glycerol 3-phosphate -> CDP-1,2-ditetradec-7-enoylglycerol + Diphosphate in the cytosol. CDP-diacylglycerol synthetase (n-C14:1) (EC 2.7.7.41), encoded by I576_RS11245 or E6A31_RS07860.
- CDP-1,2-ditetradec-7-enoylglycerol + Glycerol 3-phosphate -> CMP + H+ + Phosphatidylglycerophosphate (ditetradec-7-enoyl, n-C14:1) in the cytosol. Phosphatidylglycerol synthase (n-C14:1) (EC 2.7.8.5), encoded by pgsA or I576_RS08670 or I576_RS10410.
- H2O + Phosphatidylglycerophosphate (ditetradec-7-enoyl, n-C14:1) -> Phosphatidylglycerol (ditetradec-7-enoyl, n-C14:1) + phosphate in the cytosol. phosphatidylglycerol phosphate phosphatase (n-C14:1) (EC 3.1.3.27), encoded by E6A31_RS10080.
- Glycerol 3-phosphate + Palmitoyl-ACP (n-C16:0ACP) -> 1-hexadecanoyl-sn-glycerol 3-phosphate + acyl carrier protein in the cytosol. glycerol-3-phosphate acyltransferase (C16:0) (EC 2.3.1.15), encoded by plsY or (I576_RS13850 and I576_RS04455).
- 1-hexadecanoyl-sn-glycerol 3-phosphate + Palmitoyl-CoA (n-C16:0CoA) -> CoA + 1,2-dihexadecanoyl-sn-glycerol 3-phosphate in the cytosol. palmitoyl-1-acylglycerol-3-phosphate O-acyltransferase (EC 2.3.1.51), encoded by I576_RS17235 or E6A31_RS11725.
- CTP + H+ + 1,2-dihexadecanoyl-sn-glycerol 3-phosphate -> CDP-1,2-dihexadecanoylglycerol + Diphosphate in the cytosol. CDP-diacylglycerol synthetase (n-C16:0) (EC 2.7.7.41), encoded by E6A31_RS07860 or I576_RS11245.
- CDP-1,2-dihexadecanoylglycerol + Glycerol 3-phosphate -> CMP + H+ + Phosphatidylglycerophosphate (dihexadecanoyl, n-C16:0) in the cytosol. Phosphatidylglycerol synthase (n-C16:0) (EC 2.7.8.5), encoded by I576_RS10410 or I576_RS08670 or pgsA.
- H2O + Phosphatidylglycerophosphate (dihexadecanoyl, n-C16:0) -> Phosphatidylglycerol (dihexadecanoyl, n-C16:0) + phosphate in the cytosol. phosphatidylglycerol phosphate phosphatase (n-C16:0) (EC 3.1.3.27), encoded by E6A31_RS10080.
- 1-hexadecanoyl-sn-glycerol 3-phosphate + Palmitoyl-ACP (n-C16:0ACP) -> acyl carrier protein + 1,2-dihexadecanoyl-sn-glycerol 3-phosphate in the cytosol. 1-hexadecanoyl-sn-glycerol 3-phosphate O-acyltransferase (n-C16:0) (EC 2.3.1.51), encoded by E6A31_RS11725 or I576_RS17235.
- Glycerol 3-phosphate + cis-hexadec-9-enoyl-[acyl-carrier protein] (n-C16:1) -> 1-hexadec-9-enoyl-sn-glycerol 3-phosphate + acyl carrier protein in the cytosol. glycerol-3-phosphate acyltransferase (C16:1) (EC 2.3.1.15), encoded by plsY or (I576_RS13850 and I576_RS04455).
- 1-hexadec-9-enoyl-sn-glycerol 3-phosphate + cis-hexadec-9-enoyl-[acyl-carrier protein] (n-C16:1) -> acyl carrier protein + 1,2-dihexadec-9-enoyl-sn-glycerol 3-phosphate in the cytosol. 1-hexadec-7-enoyl-sn-glycerol 3-phosphate O-acyltransferase (n-C16:1) (EC 2.3.1.51), encoded by E6A31_RS11725 or I576_RS17235.
- CTP + H+ + 1,2-dihexadec-9-enoyl-sn-glycerol 3-phosphate -> CDP-1,2-dihexadec-9-enoylglycerol + Diphosphate in the cytosol. CDP-diacylglycerol synthetase (n-C16:1) (EC 2.7.7.41), encoded by E6A31_RS07860 or I576_RS11245.
- CDP-1,2-dihexadec-9-enoylglycerol + Glycerol 3-phosphate -> CMP + H+ + Phosphatidylglycerophosphate (dihexadec-9-enoyl, n-C16:1) in the cytosol. Phosphatidylglycerol synthase (n-C16:1) (EC 2.7.8.5), encoded by I576_RS10410 or I576_RS08670 or pgsA.
- H2O + Phosphatidylglycerophosphate (dihexadec-9-enoyl, n-C16:1) -> Phosphatidylglycerol (dihexadec-9-enoyl, n-C16:1) + phosphate in the cytosol. phosphatidylglycerol phosphate phosphatase (n-C16:1) (EC 3.1.3.27), encoded by E6A31_RS10080.
- Glycerol 3-phosphate + Octadecanoyl-ACP (n-C18:0ACP) -> 1-octadecanoyl-sn-glycerol 3-phosphate + acyl carrier protein in the cytosol. glycerol-3-phosphate acyltransferase (C18:0) (EC 2.3.1.15), encoded by plsY or (I576_RS13850 and I576_RS04455).
- 1-octadecanoyl-sn-glycerol 3-phosphate + Stearoyl-CoA (n-C18:0CoA) -> CoA + 1,2-dioctadecanoyl-sn-glycerol 3-phosphate in the cytosol. stearoyl-1-acylglycerol-3-phosphate O-acyltransferase (EC 2.3.1.51), encoded by E6A31_RS11725 or I576_RS17235.
- CTP + H+ + 1,2-dioctadecanoyl-sn-glycerol 3-phosphate -> CDP-1,2-dioctadecanoylglycerol + Diphosphate in the cytosol. CDP-diacylglycerol synthetase (n-C18:0) (EC 2.7.7.41), encoded by E6A31_RS07860 or I576_RS11245.
- CDP-1,2-dioctadecanoylglycerol + Glycerol 3-phosphate -> CMP + H+ + Phosphatidylglycerophosphate (dioctadecanoyl, n-C18:0) in the cytosol. Phosphatidylglycerol synthase (n-C18:0) (EC 2.7.8.5), encoded by I576_RS10410 or pgsA or I576_RS08670.
- H2O + Phosphatidylglycerophosphate (dioctadecanoyl, n-C18:0) -> Phosphatidylglycerol (dioctadecanoyl, n-C18:0) + phosphate in the cytosol. phosphatidylglycerol phosphate phosphatase (n-C18:0) (EC 3.1.3.27), encoded by E6A31_RS10080.
- CDP-1,2-dioctadecanoylglycerol + L-serine -> CMP + H+ + phosphatidylserine (dioctadecanoyl, n-C18:0) in the cytosol. Phosphatidylserine syntase (n-C18:0) (EC 2.7.8.8), no gene assigned.
- H+ + phosphatidylserine (dioctadecanoyl, n-C18:0) -> CO2 + phosphatidylethanolamine (dioctadecanoyl, n-C18:0) in the cytosol. Phosphatidylserine decarboxylase (n-C18:0) (EC 4.1.1.65), no gene assigned.
- 1-octadecanoyl-sn-glycerol 3-phosphate + Octadecanoyl-ACP (n-C18:0ACP) -> acyl carrier protein + 1,2-dioctadecanoyl-sn-glycerol 3-phosphate in the cytosol. 1-octadecanoyl-sn-glycerol 3-phosphate O-acyltransferase (n-C18:0) (EC 2.3.1.51), encoded by I576_RS17235 or E6A31_RS11725.
- Glycerol 3-phosphate + cis-octadec-11-enoyl-[acyl-carrier protein] (n-C18:1) -> 1-octadec-11-enoyl-sn-glycerol 3-phosphate + acyl carrier protein in the cytosol. glycerol-3-phosphate acyltransferase (C18:1) (EC 2.3.1.15), encoded by plsY or (I576_RS13850 and I576_RS04455).
- 1-octadec-11-enoyl-sn-glycerol 3-phosphate + cis-octadec-11-enoyl-[acyl-carrier protein] (n-C18:1) -> acyl carrier protein + 1,2-dioctadec-11-enoyl-sn-glycerol 3-phosphate in the cytosol. 1-octadec-7-enoyl-sn-glycerol 3-phosphate O-acyltransferase (n-C18:1) (EC 2.3.1.51), encoded by E6A31_RS11725 or I576_RS17235.
- CTP + H+ + 1,2-dioctadec-11-enoyl-sn-glycerol 3-phosphate -> CDP-1,2-dioctadec-11-enoylglycerol + Diphosphate in the cytosol. CDP-diacylglycerol synthetase (n-C18:1) (EC 2.7.7.41), encoded by E6A31_RS07860 or I576_RS11245.
- CDP-1,2-dioctadec-11-enoylglycerol + Glycerol 3-phosphate -> CMP + H+ + Phosphatidylglycerophosphate (dioctadec-11-enoyl, n-C18:1) in the cytosol. Phosphatidylglycerol synthase (n-C18:1) (EC 2.7.8.5), encoded by I576_RS08670 or pgsA or I576_RS10410.
- H2O + Phosphatidylglycerophosphate (dioctadec-11-enoyl, n-C18:1) -> Phosphatidylglycerol (dioctadec-11-enoyl, n-C18:1) + phosphate in the cytosol. phosphatidylglycerol phosphate phosphatase (n-C18:1) (EC 3.1.3.27), encoded by E6A31_RS10080.
- fa4coa,Anteiso-C15:0 CoA Anteisopentadecanoyl-CoA + Glycerol 3-phosphate + H+ -> 1-anteisopentadecanoyl-sn-glycerol 3-phosphate (12-methyl-tetradecanoyl, anteiso-C15) + CoA in the cytosol. anteisopentadecanoyl-glycerol-3-phosphate O-acyltransferase (EC 2.3.1.15), encoded by plsY or (I576_RS04455 and I576_RS13850).
- 1-anteisopentadecanoyl-sn-glycerol 3-phosphate (12-methyl-tetradecanoyl, anteiso-C15) + fa4coa,Anteiso-C15:0 CoA Anteisopentadecanoyl-CoA -> CoA + H+ + 1,2-dianteisopentadecanoyl-sn-glycerol 3-phosphate (12-methyl-tetradecanoyl, anteiso-C15) in the cytosol. anteisopentadecanoyl-1-acylglycerol-3-phosphate O-acyltransferase (EC 2.3.1.51), encoded by I576_RS17235 or E6A31_RS11725.
- CTP + H+ + 1,2-dianteisopentadecanoyl-sn-glycerol 3-phosphate (12-methyl-tetradecanoyl, anteiso-C15) -> CDP-1,2-dianteisopentadecanoylglycerol (12-methyl-tetradecanoyl, anteiso-C15) + Diphosphate in the cytosol. anteisopentadecanoyl-phosphatidate cytidylyltransferase (EC 2.7.7.41), encoded by I576_RS11245 or E6A31_RS07860.
- CDP-1,2-dianteisopentadecanoylglycerol (12-methyl-tetradecanoyl, anteiso-C15) + Glycerol 3-phosphate -> CMP + H+ + Phosphatidylglycerophosphate (12-methyl-tetradecanoyl, anteiso-C15) in the cytosol. anteisopentadecanoyl-CDPdiacylglycerolsn-glycerol-3-phosphate 3-phosphatidyltransferase (EC 2.7.8.5), encoded by I576_RS10410 or pgsA or I576_RS08670.
- H2O + Phosphatidylglycerophosphate (12-methyl-tetradecanoyl, anteiso-C15) -> Phosphatidylglycerol (12-methyl-tetradecanoyl, anteiso-C15) + phosphate in the cytosol. anteisopentadecanoyl-Phosphatidylglycerophosphate phosphohydrolase (EC 3.1.3.27), encoded by E6A31_RS10080.
- fa12coa,Anteiso-C17:0 CoA Anteisoheptadecanoyl-CoA + Glycerol 3-phosphate -> 1-anteisoheptadecanoyl-sn-glycerol 3-phosphate (14-methyl-hexadecanoyl, anteiso-C17) + CoA in the cytosol. anteisoheptadecanoyl-glycerol-3-phosphate O-acyltransferase (EC 2.3.1.15), encoded by plsY or (I576_RS13850 and I576_RS04455).
- 1-anteisoheptadecanoyl-sn-glycerol 3-phosphate (14-methyl-hexadecanoyl, anteiso-C17) + fa12coa,Anteiso-C17:0 CoA Anteisoheptadecanoyl-CoA -> CoA + 1,2-dianteisoheptadecanoyl-sn-glycerol 3-phosphate (14-methyl-hexadecanoyl, anteiso-C17) in the cytosol. anteisoheptadecanoyl-1-acylglycerol-3-phosphate O-acyltransferase (EC 2.3.1.51), encoded by E6A31_RS11725 or I576_RS17235.
- CTP + H+ + 1,2-dianteisoheptadecanoyl-sn-glycerol 3-phosphate (14-methyl-hexadecanoyl, anteiso-C17) -> CDP-1,2-dianteisoheptadecanoylglycerol (14-methyl-hexadecanoyl, anteiso-C17) + Diphosphate in the cytosol. anteisoheptadecanoyl-phosphatidate cytidylyltransferase (EC 2.7.7.41), encoded by E6A31_RS07860 or I576_RS11245.
- CDP-1,2-dianteisoheptadecanoylglycerol (14-methyl-hexadecanoyl, anteiso-C17) + Glycerol 3-phosphate -> CMP + H+ + Phosphatidylglycerophosphate (14-methyl-hexadecanoyl, anteiso-C17) in the cytosol. anteisoheptadecanoyl-CDPdiacylglycerolsn-glycerol-3-phosphate 3-phosphatidyltransferase (EC 2.7.8.5), encoded by pgsA or I576_RS08670 or I576_RS10410.
- H2O + Phosphatidylglycerophosphate (14-methyl-hexadecanoyl, anteiso-C17) -> Phosphatidylglycerol (14-methyl-hexadecanoyl, anteiso-C17) + phosphate in the cytosol. anteisoheptadecanoyl-Phosphatidylglycerophosphate phosphohydrolase (EC 3.1.3.27), encoded by E6A31_RS10080.
- CDP-1,2-dianteisoheptadecanoylglycerol (14-methyl-hexadecanoyl, anteiso-C17) + L-serine -> CMP + H+ + Phosphatidylserine (14-methyl-hexadecanoyl, anteiso-C17) in the cytosol. anteisoheptadecanoyl-CDPdiacylglycerol-serine O-phosphatidyltransferase (EC 2.7.8.8), no gene assigned.
- H+ + Phosphatidylserine (14-methyl-hexadecanoyl, anteiso-C17) -> CO2 + Phosphatidylethanolamine (14-methyl-hexadecanoyl, anteiso-C17) in the cytosol. anteisoheptadecanoyl-phosphatidylserine decarboxylase (EC 4.1.1.65), no gene assigned.
- H2O + 1,2-dianteisoheptadecanoyl-sn-glycerol 3-phosphate (14-methyl-hexadecanoyl, anteiso-C17) -> 1,2-Dianteisoheptadecanoyl-sn-glycerol + phosphate in the cytosol. anteisoheptadecanoyl-phosphatidic acid phosphatase (EC 3.1.3.4), no gene assigned.
- 1,2-Dianteisoheptadecanoyl-sn-glycerol + UDPglucose <-> H+ + Monoglucosyl-1,2 dianteisoheptadecanoylglycerol + UDP in the cytosol. anteisoheptadecanoyl-UDP-glucosyltransferase (monoglucosyl), no gene assigned.
- Monoglucosyl-1,2 dianteisoheptadecanoylglycerol + UDPglucose <-> Diglucosyl-1,2 dianteisoheptadecanoylglycerol + H+ + UDP in the cytosol. anteisoheptadecanoyl-UDP-glucosyltransferase (diglucosyl), no gene assigned.
- 1,2-Dianteisoheptadecanoyl-sn-glycerol + ATP -> ADP + H+ + 1,2-dianteisoheptadecanoyl-sn-glycerol 3-phosphate (14-methyl-hexadecanoyl, anteiso-C17) in the cytosol. anteisoheptadecanoyl-Diacylglycerol kinase (EC 2.7.1.107), encoded by E6A31_RS02605 or E6A31_RS07250 or WP_010782558.1 or E6A31_RS11590 or E6A31_RS07520 or E6A31_RS04595 or I576_RS14835.
- Glycerol 3-phosphate + H+ + fa1coa,Iso-C14:0 CoA Isotetradecanoyl-CoA -> 1-isotetradecanoyl-sn-glycerol 3-phosphate (12-methyl-tridecanoyl, iso-C14) + CoA in the cytosol. isotetradecanoyl-glycerol-3-phosphate O-acyltransferase (EC 2.3.1.15), encoded by plsY or (I576_RS13850 and I576_RS04455).
- 1-isotetradecanoyl-sn-glycerol 3-phosphate (12-methyl-tridecanoyl, iso-C14) + fa1coa,Iso-C14:0 CoA Isotetradecanoyl-CoA -> CoA + H+ + 1,2-diisotetradecanoyl-sn-glycerol 3-phosphate (12-methyl-tridecanoyl, iso-C14) in the cytosol. isotetradecanoyl-1-acylglycerol-3-phosphate O-acyltransferase (EC 2.3.1.51), encoded by I576_RS17235 or E6A31_RS11725.
- CTP + H+ + 1,2-diisotetradecanoyl-sn-glycerol 3-phosphate (12-methyl-tridecanoyl, iso-C14) -> CDP-1,2-diisotetradecanoylglycerol (12-methyl-tridecanoyl, iso-C14) + Diphosphate in the cytosol. isotetradecanoyl-phosphatidate cytidylyltransferase (EC 2.7.7.41), encoded by I576_RS11245 or E6A31_RS07860.
- CDP-1,2-diisotetradecanoylglycerol (12-methyl-tridecanoyl, iso-C14) + Glycerol 3-phosphate -> CMP + H+ + Phosphatidylglycerophosphate (12-methyltridecanoyl, iso-C14) in the cytosol. isotetradecanoyl-CDPdiacylglycerolsn-glycerol-3-phosphate 3-phosphatidyltransferase (EC 2.7.8.5), encoded by I576_RS08670 or pgsA or I576_RS10410.
- H2O + Phosphatidylglycerophosphate (12-methyltridecanoyl, iso-C14) -> Phosphatidylglycerol (12-methyltridecanoyl, iso-C14) + phosphate in the cytosol. isotetradecanoyl-Phosphatidylglycerophosphate phosphohydrolase (EC 3.1.3.27), encoded by E6A31_RS10080.
- Glycerol 3-phosphate + H+ + fa3coa,Iso-C15:0 CoA Isopentadecanoyl-CoA -> 1-isopentadecanoyl-sn-glycerol 3-phosphate (13-methyl-tetradecanoyl, iso-C15) + CoA in the cytosol. isopentadecanoyl-glycerol-3-phosphate O-acyltransferase (EC 2.3.1.15), encoded by plsY or (I576_RS04455 and I576_RS13850).
- 1-isopentadecanoyl-sn-glycerol 3-phosphate (13-methyl-tetradecanoyl, iso-C15) + fa3coa,Iso-C15:0 CoA Isopentadecanoyl-CoA -> CoA + H+ + 1,2-diisopentadecanoyl-sn-glycerol 3-phosphate (13-methyl-tetradecanoyl, iso-C15) in the cytosol. isopentadecanoyl-1-acylglycerol-3-phosphate O-acyltransferase (EC 2.3.1.51), encoded by I576_RS17235 or E6A31_RS11725.
- CTP + H+ + 1,2-diisopentadecanoyl-sn-glycerol 3-phosphate (13-methyl-tetradecanoyl, iso-C15) -> CDP-1,2-diisopentadecanoylglycerol (13-methyl-tetradecanoyl, iso-C15) + Diphosphate in the cytosol. isopentadecanoyl-phosphatidate cytidylyltransferase (EC 2.7.7.41), encoded by I576_RS11245 or E6A31_RS07860.
- CDP-1,2-diisopentadecanoylglycerol (13-methyl-tetradecanoyl, iso-C15) + Glycerol 3-phosphate -> CMP + H+ + Phosphatidylglycerophosphate (13-methyltetradecanoyl, iso-C15) in the cytosol. isopentadecanoyl-CDPdiacylglycerolsn-glycerol-3-phosphate 3-phosphatidyltransferase (EC 2.7.8.5), encoded by I576_RS10410 or pgsA or I576_RS08670.
- H2O + Phosphatidylglycerophosphate (13-methyltetradecanoyl, iso-C15) -> Phosphatidylglycerol (13-methyltetradecanoyl, iso-C15) + phosphate in the cytosol. isopentadecanoyl-Phosphatidylglycerophosphate phosphohydrolase (EC 3.1.3.27), encoded by E6A31_RS10080.
- Glycerol 3-phosphate + H+ + fa6coa,Iso-C16:0 CoA Isohexadecanoyl-CoA -> 1-isohexadecanoyl-sn-glycerol 3-phosphate (14-methyl-pentadecanoyl, iso-C16) + CoA in the cytosol. isohexadecanoyl-glycerol-3-phosphate O-acyltransferase (EC 2.3.1.15), encoded by plsY or (I576_RS04455 and I576_RS13850).
- 1-isohexadecanoyl-sn-glycerol 3-phosphate (14-methyl-pentadecanoyl, iso-C16) + fa6coa,Iso-C16:0 CoA Isohexadecanoyl-CoA -> CoA + H+ + 1,2-diisohexadecanoyl-sn-glycerol 3-phosphate (14-methyl-pentadecanoyl, iso-C16) in the cytosol. isohexadecanoyl-1-acylglycerol-3-phosphate O-acyltransferase (EC 2.3.1.51), encoded by E6A31_RS11725 or I576_RS17235.
- CTP + H+ + 1,2-diisohexadecanoyl-sn-glycerol 3-phosphate (14-methyl-pentadecanoyl, iso-C16) -> CDP-1,2-diisohexadecanoylglycerol (14-methyl-pentadecanoyl, iso-C16) + Diphosphate in the cytosol. isohexadecanoyl-phosphatidate cytidylyltransferase (EC 2.7.7.41), encoded by I576_RS11245 or E6A31_RS07860.
- CDP-1,2-diisohexadecanoylglycerol (14-methyl-pentadecanoyl, iso-C16) + Glycerol 3-phosphate -> CMP + H+ + Phosphatidylglycerophosphate (14-methylpentadecanoyl, iso-C16) in the cytosol. isohexadecanoyl-CDPdiacylglycerolsn-glycerol-3-phosphate 3-phosphatidyltransferase (EC 2.7.8.5), encoded by I576_RS10410 or pgsA or I576_RS08670.
- H2O + Phosphatidylglycerophosphate (14-methylpentadecanoyl, iso-C16) -> Phosphatidylglycerol (14-methylpentadecanoyl, iso-C16) + phosphate in the cytosol. isohexadecanoyl-Phosphatidylglycerophosphate phosphohydrolase (EC 3.1.3.27), encoded by E6A31_RS10080.
- Glycerol 3-phosphate + fa11coa, Iso-C17:0 CoA Isoheptadecanoyl-CoA -> 1-isoheptadecanoyl-sn-glycerol 3-phosphate (15-methyl-hexadecanoyl, iso-C17) + CoA in the cytosol. isoheptadecanoyl-glycerol-3-phosphate O-acyltransferase (EC 2.3.1.15), encoded by plsY or (I576_RS04455 and I576_RS13850).
- 1-isoheptadecanoyl-sn-glycerol 3-phosphate (15-methyl-hexadecanoyl, iso-C17) + fa11coa, Iso-C17:0 CoA Isoheptadecanoyl-CoA -> CoA + 1,2-diisoheptadecanoyl-sn-glycerol 3-phosphate (15-methyl-hexadecanoyl, iso-C17) in the cytosol. isoheptadecanoyl-1-acylglycerol-3-phosphate O-acyltransferase (EC 2.3.1.51), encoded by I576_RS17235 or E6A31_RS11725.
- CTP + H+ + 1,2-diisoheptadecanoyl-sn-glycerol 3-phosphate (15-methyl-hexadecanoyl, iso-C17) -> CDP-1,2-diisoheptadecanoylglycerol (15-methyl-hexadecanoyl, iso-C17) + Diphosphate in the cytosol. isoheptadecanoyl-phosphatidate cytidylyltransferase (EC 2.7.7.41), encoded by I576_RS11245 or E6A31_RS07860.
- CDP-1,2-diisoheptadecanoylglycerol (15-methyl-hexadecanoyl, iso-C17) + Glycerol 3-phosphate -> CMP + H+ + Phosphatidylglycerophosphate (15-methyl-hexadecanoyl, iso-C17) in the cytosol. isoheptadecanoyl-CDPdiacylglycerolsn-glycerol-3-phosphate 3-phosphatidyltransferase (EC 2.7.8.5), encoded by I576_RS10410 or I576_RS08670 or pgsA.
- H2O + Phosphatidylglycerophosphate (15-methyl-hexadecanoyl, iso-C17) -> Phosphatidylglycerol (15-methyl-hexadecanoyl, iso-C17) + phosphate in the cytosol. isoheptadecanoyl-Phosphatidylglycerophosphate phosphohydrolase (EC 3.1.3.27), encoded by E6A31_RS10080.
- CDP-1,2-diisoheptadecanoylglycerol (15-methyl-hexadecanoyl, iso-C17) + L-serine -> CMP + H+ + Phosphatidylserine (15-methyl-hexadecanoyl, iso-C17) in the cytosol. isoheptadecanoyl-CDPdiacylglycerol-serine O-phosphatidyltransferase (EC 2.7.8.8), no gene assigned.
- H+ + Phosphatidylserine (15-methyl-hexadecanoyl, iso-C17) -> CO2 + Phosphatidylethanolamine (15-methyl-hexadecanoyl, iso-C17) in the cytosol. isoheptadecanoyl-phosphatidylserine decarboxylase (EC 4.1.1.65), no gene assigned.
- H2O + 1,2-diisoheptadecanoyl-sn-glycerol 3-phosphate (15-methyl-hexadecanoyl, iso-C17) -> 1,2-Diisoheptadecanoyl-sn-glycerol + phosphate in the cytosol. isoheptadecanoyl-phosphatidic acid phosphatase (EC 3.1.3.4), no gene assigned.
- 1,2-Diisoheptadecanoyl-sn-glycerol + ATP -> ADP + H+ + 1,2-diisoheptadecanoyl-sn-glycerol 3-phosphate (15-methyl-hexadecanoyl, iso-C17) in the cytosol. isoheptadecanoyl-Diacylglycerol kinase (EC 2.7.1.107), encoded by WP_010782558.1 or E6A31_RS07250 or E6A31_RS02605 or E6A31_RS04595 or E6A31_RS07520 or I576_RS14835 or E6A31_RS11590.
- CTP + Glycerol 3-phosphate + H+ -> CDPglycerol + Diphosphate in the cytosol. glycerol-3-phosphate cytidylyltransferase (EC 2.7.7.39), encoded by WP_002298530.1 or I576_RS07150.
- Glycerol 3-phosphate + NAD+ <-> Dihydroxyacetone phosphate + H+ + NADH in the cytosol. Glycerol-3-Phosphate Dehydrogenase (NAD) (EC 1.1.1.94), encoded by (I576_RS15015 or I576_RS16305) or (I576_RS15015 or I576_RS16305).
- Dihydroxyacetone phosphate + H2O -> glycerone + phosphate in the cytosol. Alkaline Phosphatase (EC 3.1.3.1), encoded by WP_002303943.1 or E6A31_RS02715.
- Glycerol 3-phosphate + NADP+ -> Dihydroxyacetone phosphate + H+ + NADPH in the cytosol. glycerol-3-phosphate dehydrogenase (NADP) (EC 1.1.1.94), encoded by (I576_RS15015 or I576_RS16305) or (I576_RS15015 or I576_RS16305).
- Glycerol 3-phosphate + Ubiquinone-8 -> Dihydroxyacetone phosphate + Ubiquinol-8 in the cytosol. glycerol-3-phosphate dehydrogenase (ubiquinone-8) (EC 1.1.99.5), encoded by WP_002348955.1 or E6A31_RS10220.
- FAD + Glycerol 3-phosphate -> Dihydroxyacetone phosphate + FADH2 in the cytosol. glycerol 3 phosphate dehydrogenase FAD (EC 1.1.5.3), encoded by E6A31_RS10220 or WP_002348955.1.
- Glycerol 3-phosphate + O2 -> Dihydroxyacetone phosphate + Hydrogen peroxide in the cytosol. glycerol 3 phosphate oxidase (EC 1.1.3.21), encoded by WP_002294666.1 or I576_RS08685.
- Glycerophosphodiester + H2O <-> Glycerol 3-phosphate + H+ + alcohol in the cytosol. Glycerophosphodiester glycerophosphohydrolase, encoded by E6A31_RS09585.
- N-Acyl-L-amino acid + H2O <-> R total + H+ + L-2-Amino acid in the cytosol. N-Acyl-L-amino-acid amidohydrolase, encoded by WP_002295137.1.
- Acetyl-CoA + H2O + 2,3,4,5-Tetrahydrodipicolinate <-> N Acetyl L 2 amino 6 oxopimelate + CoA in the cytosol. apolipoprotein N acyl transferase (EC 2.3.1.-), encoded by 1138938.4.2453.peg.
- CTP + D-Fructose 6-phosphate <-> CDP + D-Fructose 1,6-bisphosphate + H+ in the cytosol. CTP:D-fructose-6-phosphate 1-phosphotransferase, encoded by I576_RS09425 or E6A31_RS02690 or I576_RS08305 or I576_RS05765.
- 1,2-Diacyl-sn-glycerol (didodecanoyl, n-C12:0) + ATP -> ADP + H+ + 1,2-didodecanoyl-sn-glycerol 3-phosphate in the cytosol. diacylglycerol kinase (n-C12:0) (EC 2.7.1.107), encoded by WP_010782558.1 or E6A31_RS07250 or E6A31_RS02605 or I576_RS14835 or E6A31_RS04595 or E6A31_RS07520 or E6A31_RS11590.
- 1,2-Diacyl-sn-glycerol (ditetradecanoyl, n-C14:0) + ATP -> ADP + H+ + 1,2-ditetradecanoyl-sn-glycerol 3-phosphate in the cytosol. diacylglycerol kinase (n-C14:0) (EC 2.7.1.107), encoded by I576_RS14835 or E6A31_RS04595 or E6A31_RS07520 or E6A31_RS11590 or WP_010782558.1 or E6A31_RS07250 or E6A31_RS02605.
- 1,2-Diacyl-sn-glycerol (ditetradec-7-enoyl, n-C14:1) + ATP -> ADP + H+ + 1,2-ditetradec-7-enoyl-sn-glycerol 3-phosphate in the cytosol. diacylglycerol kinase (n-C14:1) (EC 2.7.1.107), encoded by E6A31_RS11590 or E6A31_RS04595 or E6A31_RS07520 or I576_RS14835 or E6A31_RS02605 or WP_010782558.1 or E6A31_RS07250.
- 1,2-Diacyl-sn-glycerol (dihexadecanoyl, n-C16:0) + ATP -> ADP + H+ + 1,2-dihexadecanoyl-sn-glycerol 3-phosphate in the cytosol. diacylglycerol kinase (n-C16:0) (EC 2.7.1.107), encoded by E6A31_RS04595 or E6A31_RS07520 or I576_RS14835 or E6A31_RS11590 or WP_010782558.1 or E6A31_RS07250 or E6A31_RS02605.
- 1,2-Diacyl-sn-glycerol (dihexadec-9-enoyl, n-C16:1) + ATP -> ADP + H+ + 1,2-dihexadec-9-enoyl-sn-glycerol 3-phosphate in the cytosol. diacylglycerol kinase (n-C16:1) (EC 2.7.1.107), encoded by E6A31_RS07520 or E6A31_RS04595 or I576_RS14835 or E6A31_RS11590 or E6A31_RS07250 or WP_010782558.1 or E6A31_RS02605.
- 1,2-Diacyl-sn-glycerol (dioctadecanoyl, n-C18:0) + ATP -> ADP + H+ + 1,2-dioctadecanoyl-sn-glycerol 3-phosphate in the cytosol. diacylglycerol kinase (n-C18:0) (EC 2.7.1.107), encoded by E6A31_RS07250 or WP_010782558.1 or E6A31_RS02605 or E6A31_RS07520 or E6A31_RS04595 or I576_RS14835 or E6A31_RS11590.
- 1,2-Diacyl-sn-glycerol (dioctadec-11-enoyl, n-C18:1) + ATP -> ADP + H+ + 1,2-dioctadec-11-enoyl-sn-glycerol 3-phosphate in the cytosol. diacylglycerol kinase (n-C18:1) (EC 2.7.1.107), encoded by E6A31_RS11590 or I576_RS14835 or E6A31_RS04595 or E6A31_RS07520 or E6A31_RS02605 or E6A31_RS07250 or WP_010782558.1.
- (2-Aminoethyl)phosphonate + CTP + H+ -> CMP-2-aminoethylphosphonate + Diphosphate in the cytosol. Ethanolamine-Phosphate Cytidylyltransferase (EC 2.7.7.14), encoded by I576_RS07415.
- Glycerol 1,2-cyclic phosphate + H2O <-> DL-Glyceryl 1-phosphate in the cytosol. Glycerol 1,2-cyclic phosphate 2-glycerophosphohydrolase, encoded by E6A31_RS09585.
- sn-Glycero-3-phosphocholine + H2O -> Choline + Glycerol 3-phosphate + H+ in the cytosol. Glycerophosphodiester Phosphodiesterase (Glycerophosphocholine) (EC 3.1.4.2, 3.1.4.46), encoded by (I576_RS15695 or WP_002287775.1 or I576_RS10995) or E6A31_RS09585.
- Choline + NADP+ <-> betaine aldehyde + H+ + NADPH in the cytosol. Choline dehydrogenase (NADP), encoded by E6A31_RS07065 or E6A31_RS00955 or I576_RS05015 or WP_002287572.1 or I576_RS16505 or WP_002303106.1 or E6A31_RS02965 or E6A31_RS13330.
- ATP + Choline -> ADP + choline phosphate(1-) + H+ in the cytosol. Choline Kinase (EC 2.7.1.32), encoded by I576_RS09430 or mvk.
- sn-Glycero-3-phosphoethanolamine + H2O -> Ethanolamine + Glycerol 3-phosphate + H+ in the cytosol. Glycerophosphodiester phosphodiesterase (Glycerophosphoethanolamine) (EC 3.1.4.46), encoded by (I576_RS15695 or I576_RS10995 or WP_002287775.1) or E6A31_RS09585.
- Glycerophosphoglycerol + H2O -> Glycerol 3-phosphate + Glycerol + H+ in the cytosol. Glycerophosphodiester phosphodiesterase (Glycerophosphoglycerol) (EC 3.1.4.46), encoded by WP_002287775.1 or I576_RS10995 or I576_RS15695.
- 1,2-Dianteisopentadecanoyl-sn-glycerol + ATP -> ADP + H+ + 1,2-dianteisopentadecanoyl-sn-glycerol 3-phosphate (12-methyl-tetradecanoyl, anteiso-C15) in the cytosol. anteisopentadecanoyl-Diacylglycerol kinase (EC 2.7.1.107), encoded by E6A31_RS02605 or E6A31_RS07250 or WP_010782558.1 or E6A31_RS11590 or I576_RS14835 or E6A31_RS04595 or E6A31_RS07520.
- 1,2-Diisohexadecanoyl-sn-glycerol + ATP -> ADP + H+ + 1,2-diisohexadecanoyl-sn-glycerol 3-phosphate (14-methyl-pentadecanoyl, iso-C16) in the cytosol. isohexadecanoyl-Diacylglycerol kinase (EC 2.7.1.107), encoded by E6A31_RS07520 or E6A31_RS04595 or I576_RS14835 or E6A31_RS11590 or E6A31_RS07250 or WP_010782558.1 or E6A31_RS02605.
- 1,2-Diisopentadecanoyl-sn-glycerol + ATP -> ADP + H+ + 1,2-diisopentadecanoyl-sn-glycerol 3-phosphate (13-methyl-tetradecanoyl, iso-C15) in the cytosol. isopentadecanoyl-Diacylglycerol kinase (EC 2.7.1.107), encoded by E6A31_RS02605 or WP_010782558.1 or E6A31_RS07250 or E6A31_RS11590 or E6A31_RS07520 or E6A31_RS04595 or I576_RS14835.
- 1,2-Diisotetradecanoyl-sn-glycerol + ATP -> ADP + H+ + 1,2-diisotetradecanoyl-sn-glycerol 3-phosphate (12-methyl-tridecanoyl, iso-C14) in the cytosol. isotetradecanoyl-Diacylglycerol kinase (EC 2.7.1.107), encoded by E6A31_RS11590 or E6A31_RS04595 or I576_RS14835 or E6A31_RS07520 or E6A31_RS02605 or E6A31_RS07250 or WP_010782558.1.
- 2-Acyl-Sn-Glycero-3-Phosphocholine <-> lysophosphatidylcholine in the cytosol. Lysolecithin 2,3-acylmutase, encoded by I576_RS11495 or glmM.
- CTP + O-phosphonatoethanaminium(1-) + H+ -> CDP-ethanolamine(1-) + Diphosphate in the cytosol. Phosphoethanolamine Cytidyltransferase (EC 2.7.7.14), encoded by I576_RS07415.
- 1-alkyl 2-acylglycerol + CDP-ethanolamine(1-) + H+ -> 1-alkyl 2-acylglycerol 3-phosphoethanolamine + CMP + H2O in the cytosol. Alkyl Acylglycerol Phosphoethanolamine Transferase, encoded by I576_RS06545 or mraY.

Genes: I576_RS07360, fabD, I576_RS08855, I576_RS17235, E6A31_RS11725, I576_RS06545, mraY, WP_002295137.1, WP_002303943.1, E6A31_RS02715, 1138938.4.2453.peg, E6A31_RS07065, E6A31_RS00955, I576_RS05015, WP_002287572.1, I576_RS16505, WP_002303106.1, E6A31_RS02965, E6A31_RS13330, I576_RS09430, mvk, I576_RS15085, I576_RS14220, I576_RS09425, E6A31_RS02690, I576_RS08305, I576_RS05765, WP_010782558.1, E6A31_RS07250, E6A31_RS02605, I576_RS14835, E6A31_RS04595, E6A31_RS07520, E6A31_RS11590, E6A31_RS07860, I576_RS11245, I576_RS07415, plsY, I576_RS13850, I576_RS04455, WP_002298530.1, I576_RS07150, I576_RS15015, I576_RS16305, WP_002348955.1, E6A31_RS10220, WP_002294666.1, I576_RS08685, E6A31_RS09585, E6A31_RS10395, I576_RS16465, I576_RS12030, I576_RS12025, WP_002294668.1, I576_RS08690, I576_RS15695, WP_002287775.1, I576_RS10995, I576_RS11495, glmM, E6A31_RS10080, I576_RS08670, pgsA, I576_RS10410